# Sulfur cycle - Rhodococcus gordoniae
KEGG pathway rgor01320
Organism: Rhodococcus gordoniae (Prokaryotes > Bacteria > Actinomycetota > Rhodococcus)
The steps and any description are KEGG's general ones. This genome's genes are matched to them by orthology.
Class: Pathway map

## Assimilatory sulfate reduction, sulfate => H2S (module M00176, complete in this genome)
Step 1: Sulfate => Adenylyl sulfate. ATP + Sulfate <=> Diphosphate + Adenylyl sulfate (R00529, EC 2.7.7.4). Catalysed by bifunctional enzyme CysN/CysC: cysC (NMQ04_07305); sulfate adenylyltransferase subunit 1: NMQ04_13355; sulfate adenylyltransferase subunit 2: cysD (NMQ04_07300), NMQ04_13350.
Step 2: Adenylyl sulfate => 3'-Phosphoadenylyl sulfate. ATP + Adenylyl sulfate <=> ADP + 3'-Phosphoadenylyl sulfate (R00509, EC 2.7.1.25). Catalysed by bifunctional enzyme CysN/CysC: cysC.
Step 3: 3'-Phosphoadenylyl sulfate => Sulfite. Thioredoxin + 3'-Phosphoadenylyl sulfate <=> Thioredoxin disulfide + Sulfite + Adenosine 3',5'-bisphosphate (R02021, EC 1.8.4.8). Catalysed by phosphoadenosine phosphosulfate reductase: NMQ04_13345.
Step 4: Sulfite => Hydrogen sulfide. Hydrogen sulfide + 3 NADP+ + 3 H2O <=> Sulfite + 3 NADPH + 3 H+ (R00858, EC 1.8.1.2). Catalysed by sulfite reductase (NADPH) flavoprotein alpha-component: NMQ04_20865. Alternatively: Hydrogen sulfide + 6 Oxidized ferredoxin + 3 H2O <=> Sulfite + 6 Reduced ferredoxin + 6 H+ (R00859, EC 1.8.7.1). Catalysed by sulfite reductase (ferredoxin): NMQ04_13340.

## Further reactions
* Hydrogen sulfide => L-Cysteine. O-Acetyl-L-serine + Hydrogen sulfide <=> L-Cysteine + Acetate (R00897, EC 2.5.1.47). Catalysed by cysteine synthase: cysK (NMQ04_18375).

## Modules complete in this genome
* Cysteine biosynthesis, serine => cysteine (M00021)
* Assimilatory sulfate reduction, sulfate => H2S (M00176)
